One subsystem of Path2Models BMID000000142622, a genome-scale metabolic model of Mycobacterium tuberculosis RGTB423: 5 reactions and 5 genes.
The model assigns no subsystems; reactions are grouped by the KEGG pathway of their KEGG reaction, so a group may be only a fragment of its pathway. Arrows are two-way because the pipeline did not curate directions.

- H(+) + 3-phospho-D-glycerate + ADP <-> D-glycerate + ATP in the intracellular. ATP:(R)-glycerate 3-phosphotransferase (EC 2.7.1.31), encoded by MRGA423_13715.
- a 1,2-diacylglycerol-3-phosphate + CoA <-> 1-acyl-sn-glycerol 3-phosphate + acyl-CoA in the intracellular. acyl-CoA:1-acyl-sn-glycerol-3-phosphate 2-O-acyltransferase (EC 2.3.1.51), encoded by MRGA423_13565.
- CoA + 1-acyl-sn-glycerol 3-phosphate <-> acyl-CoA + sn-glycerol 3-phosphate(2-) in the intracellular. acyl-CoA:sn-glycerol-3-phosphate 1-O-acyltransferase (EC 2.3.1.15), encoded by MRGA423_09700 or MRGA423_15485.
- H(+) + sn-glycerol 3-phosphate(2-) + ADP <-> ATP + alditol in the intracellular. ATP:glycerol 3-phosphotransferase (EC 2.7.1.30), encoded by MRGA423_23305.
- H2O + sn-glycerol 3-phosphate(2-) <-> alditol + phosphate in the intracellular. sn-glycerol-3-phosphate phosphohydrolase (EC 3.1.3.21), encoded by MRGA423_23305.

Genes: MRGA423_13715, MRGA423_13565, MRGA423_09700, MRGA423_15485, MRGA423_23305

Subsystem: Glycerolipid metabolism